One subsystem of 999898.0 (lanl/friendlyNets), a genome-scale metabolic model of Peptococcaceae bacterium CEB3: 3 reactions and 4 genes.
The model file names no subsystems; reactions are grouped by the subsystem or pathway that their identifiers have in BiGG, VMH, KEGG or MetaCyc, so a group may be only a fragment of its pathway.

- L-Alanine <-> D-Alanine in the cytosol. alanine racemase (EC 5.1.1.1), encoded by WP_047830566.1 or WP_047831111.1.
- D-Alanine + 2-Oxoglutarate <-> D-Glutamate + Pyruvate in the cytosol. D-Alanine:2-oxoglutarate aminotransferase (EC 2.6.1.21), encoded by WP_047830945.1.
- ATP + 2 D-Alanine -> ADP + Phosphate + H+ + Ala-Ala in the cytosol. D-AlanineD-Alanine ligase (ADP-forming) (EC 6.3.2.4), encoded by WP_047831879.1.

Subsystem: D-Alanine metabolism